carve_LBmedium_gram_Btheta (inestm28/BioinformaticsDissertation2022): Transport, extracellular
Organism: an organism or community that the file does not name
32 reactions and 22 genes.
The model file names no subsystems; reactions are grouped by the subsystem or pathway that their identifiers have in BiGG, VMH, KEGG or MetaCyc, so a group may be only a fragment of its pathway.

1. L arabinitol transport via passive diffusion
   L Arabinitol [extracellular space] <=> L Arabinitol [cytosol]

2. Acetaldehyde reversible transport
   Acetaldehyde [extracellular space] <=> Acetaldehyde [cytosol]
   Genes: none (spontaneous)

3. L alanine reversible transport via proton symport
   L-Alanine [extracellular space] + H+ [extracellular space] => L-Alanine [cytosol] + H+ [cytosol]
   Genes: WP_011109272.1

4. Alanine-Sodium symporter
   L-Alanine [extracellular space] + Sodium [extracellular space] => L-Alanine [cytosol] + Sodium [cytosol]
   Genes: WP_011109272.1

5. Benzoate transport (diffusion)
   Benzoate [extracellular space] <=> Benzoate [cytosol]
   Genes: none (spontaneous)

6. CAATPS
   ATP [cytosol] + 2 Calcium [cytosol] + H2O [cytosol] => ADP [cytosol] + 2 Calcium [extracellular space] + H+ [extracellular space] + Phosphate [cytosol]
   Genes: WP_011108345.1

7. CO2 transporter via diffusion
   CO2 [extracellular space] <=> CO2 [cytosol]
   Genes: none (spontaneous)

8. Deoxyribose transport via ABC system
   ATP [cytosol] + Deoxyribose [extracellular space] + H2O [cytosol] => ADP [cytosol] + Deoxyribose [cytosol] + H+ [cytosol] + Phosphate [cytosol]
   Genes: WP_011107325.1 and WP_172461661.1

9. D lactate transport via proton symport
   H+ [extracellular space] + D-Lactate [extracellular space] => H+ [cytosol] + D-Lactate [cytosol]
   Genes: WP_011107792.1

10. Ethanolamine transport via diffusion  extracellular
   Ethanolamine [extracellular space] <=> Ethanolamine [cytosol]

11. Iron  II  transport
   Fe2+ [extracellular space] => Fe2+ [cytosol]
   Genes: WP_008760766.1 or WP_008763494.1 or WP_008763680.1

12. Glycoaldehydye reversible transport
   Glycolaldehyde [extracellular space] <=> Glycolaldehyde [cytosol]

13. D-glucose transport in via proton symport
   D-Glucose [extracellular space] + H+ [extracellular space] => D-Glucose [cytosol] + H+ [cytosol]
   Genes: WP_008762539.1 or WP_008766122.1

14. Guanine transport
   Guanine [extracellular space] <=> Guanine [cytosol]
   Genes: WP_008765725.1

15. H2O transport via diffusion
   H2O [extracellular space] <=> H2O [cytosol]
   Genes: WP_008766122.1 (can also be spontaneous)

16. Potassium reversible transport  via proton symport
   H+ [extracellular space] + Potassium [extracellular space] => H+ [cytosol] + Potassium [cytosol]
   Genes: WP_008760381.1 or WP_011109365.1 or (WP_008760381.1 and WP_011109365.1)

17. Lactose transport via proton symport
   H+ [extracellular space] + Lactose [extracellular space] => H+ [cytosol] + Lactose [cytosol]

18. Maltose transport in via proton symport
   H+ [extracellular space] + Maltose [extracellular space] => H+ [cytosol] + Maltose [cytosol]

19. Sodium transport (uniport)
   Sodium [extracellular space] => Sodium [cytosol]
   Genes: WP_008766122.1

20. Sodium proton antiporter  HNA is 11
   H+ [extracellular space] + Sodium [cytosol] => H+ [cytosol] + Sodium [extracellular space]
   Genes: WP_008760476.1 or WP_011107366.1

21. Ammonia reversible transport
   Ammonium [extracellular space] <=> Ammonium [cytosol]
   Genes: WP_008765058.1

22. NO transport (diffusion)
   Nitric oxide [extracellular space] <=> Nitric oxide [cytosol]

23. Octadecenoate  n C181  transport in via uniport
   Octadecenoate (n-C18:1) [extracellular space] <=> Octadecenoate (n-C18:1) [cytosol]

24. Phenylacetaldehyde transport  extracellular
   Phenylacetaldehyde [cytosol] <=> Phenylacetaldehyde [extracellular space]

25. Heme transport
   Protoheme [extracellular space] <=> Protoheme [cytosol]

26. Phosphate reversible transport via symport
   H+ [extracellular space] + Phosphate [extracellular space] => H+ [cytosol] + Phosphate [cytosol]
   Genes: WP_008762675.1 or WP_008766890.1

27. L proline reversible transport via proton symport
   H+ [extracellular space] + L-Proline [extracellular space] => H+ [cytosol] + L-Proline [cytosol]
   Genes: WP_008760499.1 or WP_011108596.1

28. Pyridoxine transport via diffusion
   Pyridoxine [extracellular space] <=> Pyridoxine [cytosol]

29. Spermidine transport in via proton antiport
   H+ [extracellular space] + Spermidine [cytosol] => H+ [cytosol] + Spermidine [extracellular space]
   Genes: WP_008766719.1

30. Thymine reversible transport via facilated diffusion
   Thymine [extracellular space] <=> Thymine [cytosol]
   Genes: WP_008765725.1

31. Uracil transport via facilated diffusion
   Uracil [extracellular space] <=> Uracil [cytosol]
   Genes: WP_008765567.1 or WP_008765725.1

32. Urea transport via facilitate diffusion
   Urea [extracellular space] <=> Urea [cytosol]
   Genes: WP_008766122.1

Genes: WP_011109272.1, WP_011108345.1, WP_011107325.1, WP_172461661.1, WP_011107792.1, WP_008760766.1, WP_008763494.1, WP_008763680.1, WP_008762539.1, WP_008766122.1, WP_008765725.1, WP_008760381.1, WP_011109365.1, WP_008760476.1, WP_011107366.1, WP_008765058.1, WP_008762675.1, WP_008766890.1, WP_008760499.1, WP_011108596.1, WP_008766719.1, WP_008765567.1